One subsystem of genome-scale metabolic model for Pseudomonas aeruginosa PAO1 (medeirosfilho1/Integration-paeruginosa), a genome-scale metabolic model of Pseudomonas aeruginosa PAO1: 87 reactions and 54 genes (part 5 of 17).

(continued) (PA1737 and PA2815 and PA3426 and PA3454) or (PA1737 and PA2815 and PA3454) and PA4330 or (PA1737 and PA2815 and PA3454) and PA5188 or (PA1737 and PA2841 and PA2940 and PA4435) or (PA1737 and PA2841 and PA2940 and PA4994) or (PA1737 and PA2841 and foaB [PA3013] and PA4435) or (PA1737 and PA2841 and foaB [PA3013] and PA4994) or (PA1737 and PA2841 and PA3454 and PA4435) or (PA1737 and PA2841 and PA3454 and PA4994) or PA1737 and (PA2940 and faoA [PA3014] and PA4435) or PA1737 and (PA2940 and faoA [PA3014] and PA4994) or (PA1737 and PA2940 and PA3426 and PA4435) or (PA1737 and PA2940 and PA3426 and PA4994) or (PA1737 and PA2940 and PA4330 and PA4435) or (PA1737 and PA2940 and PA4330 and PA4994) or (PA1737 and PA2940 and PA4435) and PA5188 or (PA1737 and PA2940 and PA4994) and PA5188 or PA1737 and (foaB [PA3013] and faoA [PA3014] and PA4435) or PA1737 and (foaB [PA3013] and faoA [PA3014] and PA4994) or (PA1737 and foaB [PA3013] and PA3426 and PA4435) or (PA1737 and foaB [PA3013] and PA3426 and PA4994) or (PA1737 and foaB [PA3013] and PA4330 and PA4435) or (PA1737 and foaB [PA3013] and PA4330 and PA4994) or (PA1737 and foaB [PA3013] and PA4435) and PA5188 or (PA1737 and foaB [PA3013] and PA4994) and PA5188 or PA1737 and (faoA [PA3014] and PA3454 and PA4435) or PA1737 and (faoA [PA3014] and PA3454 and PA4994) or (PA1737 and PA3426 and PA3454 and PA4435) or (PA1737 and PA3426 and PA3454 and PA4994) or (PA1737 and PA3454 and PA4330 and PA4435) or (PA1737 and PA3454 and PA4330 and PA4994) or (PA1737 and PA3454 and PA4435) and PA5188 or (PA1737 and PA3454 and PA4994) and PA5188 or PA1748 and (PA2550 and PA2940 and faoA [PA3014]) or (PA1748 and PA2550 and PA2940 and PA5188) or PA1748 and (PA2550 and foaB [PA3013] and faoA [PA3014]) or (PA1748 and PA2550 and foaB [PA3013] and PA5188) or PA1748 and (PA2550 and faoA [PA3014] and PA3454) or (PA1748 and PA2550 and PA3454 and PA5188) or PA1748 and (PA2815 and PA2940 and faoA [PA3014]) or (PA1748 and PA2815 and PA2940 and PA5188) or PA1748 and (PA2815 and foaB [PA3013] and faoA [PA3014]) or (PA1748 and PA2815 and foaB [PA3013] and PA5188) or PA1748 and (PA2815 and faoA [PA3014] and PA3454) or (PA1748 and PA2815 and PA3454 and PA5188) or PA1748 and (PA2940 and faoA [PA3014] and PA4435) or PA1748 and (PA2940 and faoA [PA3014] and PA4994) or (PA1748 and PA2940 and PA4435 and PA5188) or (PA1748 and PA2940 and PA4994 and PA5188) or PA1748 and (foaB [PA3013] and faoA [PA3014] and PA4435) or PA1748 and (foaB [PA3013] and faoA [PA3014] and PA4994) or (PA1748 and foaB [PA3013] and PA4435 and PA5188) or (PA1748 and foaB [PA3013] and PA4994 and PA5188) or PA1748 and (faoA [PA3014] and PA3454 and PA4435) or PA1748 and (faoA [PA3014] and PA3454 and PA4994) or (PA1748 and PA3454 and PA4435 and PA5188) or (PA1748 and PA3454 and PA4994 and PA5188) or PA1821 and (PA2550 and PA2940 and faoA [PA3014]) or (PA1821 and PA2550 and PA2940 and PA5188) or PA1821 and (PA2550 and foaB [PA3013] and faoA [PA3014]) or (PA1821 and PA2550 and foaB [PA3013] and PA5188) or PA1821 and (PA2550 and faoA [PA3014] and PA3454) or (PA1821 and PA2550 and PA3454 and PA5188) or PA1821 and (PA2815 and PA2940 and faoA [PA3014]) or (PA1821 and PA2815 and PA2940 and PA5188) or PA1821 and (PA2815 and foaB [PA3013] and faoA [PA3014]) or (PA1821 and PA2815 and foaB [PA3013] and PA5188) or PA1821 and (PA2815 and faoA [PA3014] and PA3454) or (PA1821 and PA2815 and PA3454 and PA5188) or PA1821 and (PA2940 and faoA [PA3014] and PA4435) or PA1821 and (PA2940 and faoA [PA3014] and PA4994) or (PA1821 and PA2940 and PA4435 and PA5188) or (PA1821 and PA2940 and PA4994 and PA5188) or PA1821 and (foaB [PA3013] and faoA [PA3014] and PA4435) or PA1821 and (foaB [PA3013] and faoA [PA3014] and PA4994) or (PA1821 and foaB [PA3013] and PA4435 and PA5188) or (PA1821 and foaB [PA3013] and PA4994 and PA5188) or PA1821 and (faoA [PA3014] and PA3454 and PA4435) or PA1821 and (faoA [PA3014] and PA3454 and PA4994) or (PA1821 and PA3454 and PA4435 and PA5188) or (PA1821 and PA3454 and PA4994 and PA5188) or (PA2550 and PA2767 and PA2940 and faoA [PA3014]) or (PA2550 and PA2767 and PA2940 and PA5188) or (PA2550 and PA2767 and foaB [PA3013] and faoA [PA3014]) or (PA2550 and PA2767 and foaB [PA3013] and PA5188) or (PA2550 and PA2767 and faoA [PA3014] and PA3454) or (PA2550 and PA2767 and PA3454 and PA5188) or (PA2550 and PA2841 and PA2940 and faoA [PA3014]) or (PA2550 and PA2841 and PA2940 and PA5188) or (PA2550 and PA2841 and foaB [PA3013] and faoA [PA3014]) or (PA2550 and PA2841 and foaB [PA3013] and PA5188) or (PA2550 and PA2841 and faoA [PA3014] and PA3454) or (PA2550 and PA2841 and PA3454 and PA5188) or (PA2550 and PA2940 and faoA [PA3014]) and PA3426 or (PA2550 and PA2940 and faoA [PA3014]) and PA4330 or (PA2550 and PA2940 and faoA [PA3014]) and PA5188 or (PA2550 and PA2940 and PA3426 and PA5188) or (PA2550 and PA2940 and PA4330 and PA5188) or (PA2550 and foaB [PA3013] and faoA [PA3014]) and PA3426 or (PA2550 and foaB [PA3013] and faoA [PA3014]) and PA4330 or (PA2550 and foaB [PA3013] and faoA [PA3014]) and PA5188 or (PA2550 and foaB [PA3013] and PA3426 and PA5188) or (PA2550 and foaB [PA3013] and PA4330 and PA5188) or (PA2550 and faoA [PA3014] and PA3426 and PA3454) or (PA2550 and faoA [PA3014] and PA3454) and PA4330 or (PA2550 and faoA [PA3014] and PA3454) and PA5188 or (PA2550 and PA3426 and PA3454 and PA5188) or (PA2550 and PA3454 and PA4330 and PA5188) or PA2767 and (PA2815 and PA2940 and faoA [PA3014]) or (PA2767 and PA2815 and PA2940 and PA5188) or PA2767 and (PA2815 and foaB [PA3013] and faoA [PA3014]) or (PA2767 and PA2815 and foaB [PA3013] and PA5188) or PA2767 and (PA2815 and faoA [PA3014] and PA3454) or (PA2767 and PA2815 and PA3454 and PA5188) or PA2767 and (PA2940 and faoA [PA3014] and PA4435) or PA2767 and (PA2940 and faoA [PA3014] and PA4994) or (PA2767 and PA2940 and PA4435 and PA5188) or (PA2767 and PA2940 and PA4994 and PA5188) or PA2767 and (foaB [PA3013] and faoA [PA3014] and PA4435) or PA2767 and (foaB [PA3013] and faoA [PA3014] and PA4994) or (PA2767 and foaB [PA3013] and PA4435 and PA5188) or (PA2767 and foaB [PA3013] and PA4994 and PA5188) or PA2767 and (faoA [PA3014] and PA3454 and PA4435) or PA2767 and (faoA [PA3014] and PA3454 and PA4994) or (PA2767 and PA3454 and PA4435 and PA5188) or (PA2767 and PA3454 and PA4994 and PA5188) or (PA2815 and PA2841 and PA2940 and faoA [PA3014]) or (PA2815 and PA2841 and PA2940 and PA5188) or (PA2815 and PA2841 and foaB [PA3013] and faoA [PA3014]) or (PA2815 and PA2841 and foaB [PA3013] and PA5188) or (PA2815 and PA2841 and faoA [PA3014] and PA3454) or (PA2815 and PA2841 and PA3454 and PA5188) or (PA2815 and PA2940 and faoA [PA3014]) and PA3426 or (PA2815 and PA2940 and faoA [PA3014]) and PA4330 or (PA2815 and PA2940 and faoA [PA3014]) and PA5188 or (PA2815 and PA2940 and PA3426 and PA5188) or (PA2815 and PA2940 and PA4330 and PA5188) or (PA2815 and foaB [PA3013] and faoA [PA3014]) and PA3426 or (PA2815 and foaB [PA3013] and faoA [PA3014]) and PA4330 or (PA2815 and foaB [PA3013] and faoA [PA3014]) and PA5188 or (PA2815 and foaB [PA3013] and PA3426 and PA5188) or (PA2815 and foaB [PA3013] and PA4330 and PA5188) or (PA2815 and faoA [PA3014] and PA3426 and PA3454) or (PA2815 and faoA [PA3014] and PA3454) and PA4330 or (PA2815 and faoA [PA3014] and PA3454) and PA5188 or (PA2815 and PA3426 and PA3454 and PA5188) or (PA2815 and PA3454 and PA4330 and PA5188) or PA2841 and (PA2940 and faoA [PA3014] and PA4435) or PA2841 and (PA2940 and faoA [PA3014] and PA4994) or (PA2841 and PA2940 and PA4435 and PA5188) or (PA2841 and PA2940 and PA4994 and PA5188) or PA2841 and (foaB [PA3013] and faoA [PA3014] and PA4435) or PA2841 and (foaB [PA3013] and faoA [PA3014] and PA4994) or (PA2841 and foaB [PA3013] and PA4435 and PA5188) or (PA2841 and foaB [PA3013] and PA4994 and PA5188) or PA2841 and (faoA [PA3014] and PA3454 and PA4435) or PA2841 and (faoA [PA3014] and PA3454 and PA4994) or (PA2841 and PA3454 and PA4435 and PA5188) or (PA2841 and PA3454 and PA4994 and PA5188) or (PA2940 and faoA [PA3014] and PA3426 and PA4435) or (PA2940 and faoA [PA3014] and PA3426 and PA4994) or (PA2940 and faoA [PA3014] and PA4330 and PA4435) or (PA2940 and faoA [PA3014] and PA4330 and PA4994) or (PA2940 and faoA [PA3014] and PA4435) and PA5188 or (PA2940 and faoA [PA3014] and PA4994) and PA5188 or (PA2940 and PA3426 and PA4435 and PA5188) or (PA2940 and PA3426 and PA4994 and PA5188) or (PA2940 and PA4330 and PA4435 and PA5188) or (PA2940 and PA4330 and PA4994 and PA5188) or (foaB [PA3013] and faoA [PA3014] and PA3426 and PA4435) or (foaB [PA3013] and faoA [PA3014] and PA3426 and PA4994) or (foaB [PA3013] and faoA [PA3014] and PA4330 and PA4435) or (foaB [PA3013] and faoA [PA3014] and PA4330 and PA4994) or (foaB [PA3013] and faoA [PA3014] and PA4435) and PA5188 or (foaB [PA3013] and faoA [PA3014] and PA4994) and PA5188 or (foaB [PA3013] and PA3426 and PA4435 and PA5188) or (foaB [PA3013] and PA3426 and PA4994 and PA5188) or (foaB [PA3013] and PA4330 and PA4435 and PA5188) or (foaB [PA3013] and PA4330 and PA4994 and PA5188) or (faoA [PA3014] and PA3426 and PA3454 and PA4435) or (faoA [PA3014] and PA3426 and PA3454 and PA4994) or (faoA [PA3014] and PA3454 and PA4330 and PA4435) or (faoA [PA3014] and PA3454 and PA4330 and PA4994) or (faoA [PA3014] and PA3454 and PA4435) and PA5188 or (faoA [PA3014] and PA3454 and PA4994) and PA5188 or (PA3426 and PA3454 and PA4435 and PA5188) or (PA3426 and PA3454 and PA4994 and PA5188) or (PA3454 and PA4330 and PA4435 and PA5188) or (PA3454 and PA4330 and PA4994 and PA5188). PROTEIN_ASSOCIATION: (PA0879 or PA1187 or PA1535 or PA2550 or PA4435 or PA4994 or PA2815) and (PA0744 or PA0745 or PA1021 or PA1240 or PA1629 or PA1737 or PA1748 or PA1821 or PA2767 or PA2841 or FaoA or PA3426 or PA4330) and (PA1737 or FaoA or PA5188) and (PA2940 or FoaB or PA3454)
PROTEIN_CLASS: 2.3.1.16|1.1.1.35|4.2.1.17|1.3.8.7|1.3.99.-
SOURCE: Curation
DGR: null
DGR_ERROR: null
KEGG: null
METACYC: null
BIGG: null
IMO1056: null
KEGG_PATHWAY: null
METACYC_PATHWAY: null
MODELSEED_PATHWAY: null
REFERENCES: null

Subsystem: Fatty acid degradation